bin_10_operams (gzampieri/coco_paper): Alternate Carbon Metabolism
Organism: an organism or community that the file does not name
78 reactions and 59 genes.
The model file names no subsystems; reactions are grouped by the subsystem or pathway that their identifiers have in BiGG, VMH, KEGG or MetaCyc, so a group may be only a fragment of its pathway.

1. 2hh24dd hydratase
   H2O + 2-Hydroxyhepta-2-4-dienedioate → 2,4-Dihydroxyhept-2-enedioate  (cytosol)
   Genes: bin_10_operams__22_2 or bin_10_operams__7_16

2. 2,4-dihydroxyhept-2-ene-1,7-dioic acid aldolase, EC 4.1.2.52
   2,4-Dihydroxyhept-2-enedioate → Pyruvate + Succinic semialdehyde  (cytosol)

3. Methylisocitrate lyase, EC 4.1.3.30
   Methylisocitrate ⇌ Pyruvate + Succinate  (cytosol)
   Genes: bin_10_operams__9_36

4. 3-oxoacid CoA-transferase (Succinyl-CoA: 3-methylbutanoate)
   Succinyl-CoA + 3-Methylbutanoic acid ⇌ Succinate + Isovaleryl-CoA  (cytosol)
   Genes: bin_10_operams__1_5

5. 4-methyl-2-oxopentaoate dehydrogenase (ferredoxin)
   4-Methyl-2-oxopentanoate + CoA + Ferredoxin (oxidized form 4:2) ⇌ CO2 + H+ + Isovaleryl-CoA + Ferredoxin (reduced form 4:2)  (cytosol)

6. Propanoyl-CoA: succinate CoA-transferase, EC 2.8.3.1
   Propanoyl-CoA + Succinate → Propionate (n-C3:0) + Succinyl-CoA  (cytosol)
   Genes: bin_10_operams__19_33 or bin_10_operams__3_139

7. Acetate-CoA ligase (ADP-forming), EC 6.2.1.13
   ATP + CoA + Propionate (n-C3:0) → ADP + Phosphate + Propanoyl-CoA  (cytosol)
   Genes: bin_10_operams__20_4

8. 2-methylcitrate synthase, EC 2.3.3.5
   H2O + Oxaloacetate + Propanoyl-CoA → 2-Methylcitrate + CoA + H+  (cytosol)

9. 2-methylcitrate dehydratase, EC 4.2.1.79
   2-Methylcitrate → Cis-2-Methylaconitate + H2O  (cytosol)

10. 2-methylisocitrate dehydratase, EC 4.2.1.99
   Cis-2-Methylaconitate + H2O ⇌ Methylisocitrate  (cytosol)
   Genes: bin_10_operams__2_131

11. Methylmalonyl-CoA mutase
   Succinyl-CoA → (S)-Methylmalonyl-CoA  (cytosol)
   Genes: bin_10_operams__7_73

12. Methylmalonyl-CoA decarboxylase, EC 4.1.1.9
   H+ + (S)-Methylmalonyl-CoA → CO2 + Propanoyl-CoA  (cytosol)

13. Methylmalonyl-CoA epimerase, EC 5.1.99.1
   (R)-Methylmalonyl-CoA ⇌ (S)-Methylmalonyl-CoA  (cytosol)
   Genes: bin_10_operams__11_78 or bin_10_operams__1_13

14. Methylmalonyl-CoA mutase, EC 5.4.99.2
   Succinyl-CoA → (R)-Methylmalonyl-CoA  (cytosol)
   Genes: bin_10_operams__7_73 or (bin_10_operams__11_76 and bin_10_operams__11_77)

15. N-Acetylneuraminate lyase, EC 4.1.3.3
   N-Acetylneuraminate → N-Acetyl-D-mannosamine + Pyruvate  (cytosol)

16. N-acetyl-D-mannosamine kinase, EC 2.7.1.60
   N-Acetyl-D-mannosamine + ATP → N-Acetyl-D-mannosamine 6-phosphate + ADP + H+  (cytosol)
   Genes: bin_10_operams__2_89

17. N-acetylmannosamine 6-phosphate epimerase, EC 5.1.3.9
   N-Acetyl-D-mannosamine 6-phosphate ⇌ N-Acetyl-D-glucosamine 6-phosphate  (cytosol)

18. N-acetylglucosamine-6-phosphate deacetylase, EC 3.5.1.25
   N-Acetyl-D-glucosamine 6-phosphate + H2O → Acetate + D-Glucosamine 6-phosphate  (cytosol)
   Genes: bin_10_operams__1_261

19. Alcohol dehydrogenase (glycerol), EC 1.1.1.72
   D-Glyceraldehyde + H+ + NADH ⇌ Glycerol + NAD+  (cytosol)
   Genes: bin_10_operams__2_136 or bin_10_operams__9_60

20. Glycerol kinase, EC 2.7.1.30
   ATP + Glycerol → ADP + Glycerol 3-phosphate + H+  (cytosol)
   Genes: bin_10_operams__1_342

21. Glycerol-3-phosphatase, EC 3.1.3.21
   Glycerol 3-phosphate + H2O → Glycerol + Phosphate  (cytosol)
   Genes: bin_10_operams__24_2

22. Alcohol dehydrogenase (butanol), EC 1.1.1, 1.1.1.-
   NAD+ + Butanol ⇌ Butanal + H+ + NADH  (cytosol)
   Genes: bin_10_operams__9_60

23. Aldehyde dehydrogenase (butanal, NAD)
   Butanal + H2O + NAD+ → Butyrate (n-C4:0) + 2 H+ + NADH  (cytosol)
   Genes: bin_10_operams__9_59

24. Acetyl-CoA:butyrate-CoA transferase, EC 2.8.3.8
   Acetyl-CoA + Butyrate (n-C4:0) → Acetate + Butanoyl-CoA  (cytosol)
   Genes: bin_10_operams__3_165 or bin_10_operams__3_166 or (bin_10_operams__3_165 and bin_10_operams__3_166) or (bin_10_operams__3_166 and bin_10_operams__3_167)

25. Aldehyde dehydrogenase (phenylacetaldehyde, NAD), EC 1.2.1.5
   H2O + NAD+ + Phenylacetaldehyde ⇌ 2 H+ + NADH + Phenylacetic acid  (cytosol)
   Genes: bin_10_operams__4_2

26. Phenylacetate-CoA ligase, EC 6.2.1.30
   ATP + CoA + Phenylacetic acid → AMP + Phenylacetyl-CoA + Diphosphate  (cytosol)
   Genes: bin_10_operams__14_16

27. Ring 1,2-phenylacetyl-CoA epoxidase (NADPH)
   H+ + NADPH + O2 + Phenylacetyl-CoA → H2O + NADP+ + Ring 1,2-epoxyphenylacetyl-CoA  (cytosol)
   Genes: bin_10_operams__22_4

28. Ring 1,2-epoxyphenylacetyl-CoA isomerase (oxepin-CoA forming)
   Ring 1,2-epoxyphenylacetyl-CoA ⇌ 2-oxepin-2(3H)-ylideneacetyl-CoA  (cytosol)
   Genes: bin_10_operams__14_14

29. Oxepin-CoA hydrolase/ 3-oxo-5,6-dehydrosuberyl-CoA semialdehyde dehydrogenase (NADP+)
   2-oxepin-2(3H)-ylideneacetyl-CoA + 2 H2O + NADP+ → 3-oxo-5,6-dehydrosuberyl-CoA + 2 H+ + NADPH  (cytosol)
   Genes: bin_10_operams__5_186

30. 3-oxo-5,6-dehydrosuberyl-CoA thiolase, EC 2.3.1.223
   3-oxo-5,6-dehydrosuberyl-CoA + CoA → 2,3-dehydroadipyl-CoA + Acetyl-CoA  (cytosol)
   Genes: bin_10_operams__14_10 and bin_10_operams__14_14

31. 2,3-dehydroadipyl-CoA hydratase, EC 4.2.1.17
   2,3-dehydroadipyl-CoA + H2O ⇌ (3S)-3-Hydroxyadipyl-CoA  (cytosol)
   Genes: bin_10_operams__14_15

32. 3-hydroxyadipyl-CoA dehydrogenase (NAD+), EC 1.1.1.35
   (3S)-3-Hydroxyadipyl-CoA + NAD+ ⇌ H+ + NADH + 3-Oxoadipyl-CoA  (cytosol)
   Genes: bin_10_operams__14_13

33. Acetyl-CoA:acetoacetyl-CoA transferase, EC 2.8.3.8
   Acetoacetate + Acetyl-CoA → Acetoacetyl-CoA + Acetate  (cytosol)
   Genes: bin_10_operams__3_165 or bin_10_operams__3_166 or (bin_10_operams__3_165 and bin_10_operams__3_166)

34. Acetyl-CoA:hexanoate-CoA transferase, EC 2.8.3.8
   Acetyl-CoA + Hexanoate (n-C6:0) → Acetate + Hexanoyl-CoA (n-C6:0CoA)  (cytosol)
   Genes: bin_10_operams__3_165 or bin_10_operams__3_166 or (bin_10_operams__3_165 and bin_10_operams__3_166) or (bin_10_operams__3_166 and bin_10_operams__3_167)

35. L-fucose isomerase, EC 5.3.1.3
   D Arabinose ⇌ D-Ribulose  (cytosol)
   Genes: bin_10_operams__1_92

36. 3,5-cyclic-nucleotide phosphodiesterase
   H2O + Cyclic diguanosine monophosphate → H+ + 5-Phosphoguanylyl(3->5)guanosine  (cytosol)
   Genes: bin_10_operams__17_35 or bin_10_operams__1_257 or bin_10_operams__5_102 or bin_10_operams__7_42 or bin_10_operams__7_81

37. Deoxyribokinase, EC 2.7.1.15
   ATP + Deoxyribose → 2-Deoxy-D-ribose 5-phosphate + ADP + H+  (cytosol)

38. Deoxyribose-phosphate aldolase, EC 4.1.2.4
   2-Deoxy-D-ribose 5-phosphate → Acetaldehyde + Glyceraldehyde 3-phosphate  (cytosol)
   Genes: bin_10_operams__4_142

39. Aldehyde dehydrogenase (acetaldehyde, NAD), EC 1.2.1.5
   Acetaldehyde + H2O + NAD+ → Acetate + 2 H+ + NADH  (cytosol)
   Genes: bin_10_operams__4_2 or bin_10_operams__9_59

40. Tagatose-bisphosphate aldolase, EC 4.1.2.40
   D-Tagatose 1,6-biphosphate ⇌ Dihydroxyacetone phosphate + Glyceraldehyde 3-phosphate  (cytosol)

41. Phosphopentomutase 2 (deoxyribose), EC 5.4.2.7
   2-Deoxy-D-ribose 1-phosphate ⇌ 2-Deoxy-D-ribose 5-phosphate  (cytosol)
   Genes: bin_10_operams__17_10

42. Beta-fructofuranosidase, EC 3.2.1.26
   H2O + Sucrose 6-phosphate → D-Fructose + D-Glucose 6-phosphate  (cytosol)
   Genes: bin_10_operams__2_187

43. Xylose isomerase, EC 5.3.1.5
   D-Glucose ⇌ D-Fructose  (cytosol)

44. Phosphoglucomutase, EC 5.4.2.5
   D-Glucose 1-phosphate ⇌ D-Glucose 6-phosphate  (cytosol)
   Genes: bin_10_operams__9_87

45. A-galactosidase (melibiose), EC 3.2.1.22
   H2O + Melibiose → D-Galactose + D-Glucose  (cytosol)
   Genes: bin_10_operams__11_32 or bin_10_operams__3_202

46. Galactokinase, EC 2.7.1.6
   ATP + D-Galactose ⇌ ADP + Alpha-D-Galactose 1-phosphate + H+  (cytosol)

47. Galactitol-1-phosphate dehydrogenase, EC 1.1.1.251, 1.1.1.
   Galactitol 1-phosphate + NAD+ ⇌ H+ + NADH + D-Tagatose 6-phosphate  (cytosol)

48. Phosphofructokinase, EC 2.7.1.56
   ATP + D-Tagatose 6-phosphate → ADP + H+ + D-Tagatose 1,6-biphosphate  (cytosol)
   Genes: bin_10_operams__11_30

49. Hydroxypyruvate reductase (NADH), EC 1.1.1.81
   H+ + Hydroxypyruvate + NADH → (R)-Glycerate + NAD+  (cytosol)
   Genes: bin_10_operams__1_226

50. Tartronate semialdehyde reductase, EC 1.1.1.60
   2-Hydroxy-3-oxopropanoate + H+ + NADH ⇌ (R)-Glycerate + NAD+  (cytosol)
   Genes: bin_10_operams__5_109

51. Ketoinositol reductase
   Myo-Inositol + NADP+ ⇌ H+ + NADPH + 2-Inosose  (cytosol)

52. Lactaldehyde dehydrogenase, EC 1.2.1.22
   H2O + L-Lactaldehyde + NAD+ → 2 H+ + L-Lactate + NADH  (cytosol)
   Genes: bin_10_operams__9_59

53. Lacaldehyde reductase (S-propane-1,2-diol forming), EC 1.1.1.77
   H+ + L-Lactaldehyde + NADH ⇌ (S)-Propane-1,2-diol + NAD+  (cytosol)
   Genes: bin_10_operams__5_167

54. Malate decarboxylating oxidoreductase (decarboxylating), EC 1.1.1.83
   D-Malate + NAD+ → CO2 + NADH + Pyruvate  (cytosol)
   Genes: bin_10_operams__5_142

55. 2-oxopent-4-enoate hydratase, EC 4.2.1.80
   H2O + 2-Oxopent-4-enoate → 4-Hydroxy-2-oxopentanoate  (cytosol)
   Genes: bin_10_operams__22_2

56. 4-hydroxy-2-oxopentanoate aldolase, EC 4.1.3.39
   4-Hydroxy-2-oxopentanoate → Acetaldehyde + Pyruvate  (cytosol)

57. Phosphoglycolate phosphatase, EC 3.1.3.18
   2-Phosphoglycolate + H2O → Glycolate + Phosphate  (cytosol)
   Genes: bin_10_operams__2_91

58. Glycolate oxidase
   Glycolate + Ubiquinone-8 → Glyoxylate + Ubiquinol-8  (cytosol)

59. Glycolate oxidase
   Glycolate + Menaquinone 8 → Glyoxylate + Menaquinol 8  (cytosol)

60. Phosphomannomutase, EC 5.4.2.8
   D-Mannose 1-phosphate ⇌ D-Mannose 6-phosphate  (cytosol)
   Genes: bin_10_operams__11_33

61. Mannose-6-phosphate isomerase, EC 5.3.1.8
   D-Mannose 6-phosphate ⇌ D-Fructose 6-phosphate  (cytosol)
   Genes: bin_10_operams__2_5 or bin_10_operams__4_71 or bin_10_operams__4_72

62. D-fructose 6-phosphate phosphatase
   D-Fructose 6-phosphate + H2O → D-Fructose + Phosphate  (cytosol)
   Genes: bin_10_operams__24_2

63. Mannose 6-phosphate phosphatase
   H2O + D-Mannose 6-phosphate → D-Mannose + Phosphate  (cytosol)
   Genes: bin_10_operams__24_2 or bin_10_operams__2_270

64. Hexokinase (D-mannose:ATP), EC 2.7.1.7
   ATP + D-Mannose → ADP + H+ + D-Mannose 6-phosphate  (cytosol)

65. Phosphopentomutase, EC 5.4.2, 5.4.2.2, 5.4.2.7
   Alpha-D-Ribose 1-phosphate ⇌ Alpha-D-Ribose 5-phosphate  (cytosol)
   Genes: bin_10_operams__17_10

66. Ribose 5-phosphate phosphatase
   H2O + Alpha-D-Ribose 5-phosphate → Phosphate + D-Ribose  (cytosol)
   Genes: bin_10_operams__24_2

67. Sucrose hydrolyzing enzyme, EC 3.2.1.48
   H2O + Sucrose → D-Fructose + D-Glucose  (cytosol)
   Genes: bin_10_operams__2_187

68. Taurine dioxygenase, EC 1.14.11.17
   2-Oxoglutarate + O2 + Taurine → Aminoacetaldehyde + CO2 + H+ + Sulfite + Succinate  (cytosol)
   Genes: bin_10_operams__11_13

69. UDPglucose 4-epimerase, EC 5.1.3.2
   UDPglucose ⇌ UDPgalactose  (cytosol)
   Genes: bin_10_operams__2_22 or bin_10_operams__3_154 or bin_10_operams__4_74 or bin_10_operams__7_180

70. Amylomaltase (maltotriose), EC 2.4.1.25
   Maltose + Maltotriose → D-Glucose + Maltotetraose  (cytosol)

71. Amylomaltase (maltotetraose), EC 2.4.1.25
   Maltose + Maltotetraose → D-Glucose + Maltopentaose  (cytosol)

72. Amylomaltase (maltopentaose), EC 2.4.1.25
   Maltose + Maltopentaose → D-Glucose + Maltohexaose  (cytosol)

73. Amylomaltase (maltohexaose), EC 2.4.1.25
   Maltose + Maltohexaose → D-Glucose + Maltoheptaose  (cytosol)

74. Maltodextrin glucosidase (maltoheptaose), EC 3.2.1.20
   H2O + Maltoheptaose → D-Glucose + Maltohexaose  (cytosol)
   Genes: bin_10_operams__11_32 or bin_10_operams__3_202

75. Maltodextrin glucosidase (maltohexaose), EC 3.2.1.20
   H2O + Maltohexaose → D-Glucose + Maltopentaose  (cytosol)
   Genes: bin_10_operams__11_32 or bin_10_operams__3_202

76. Maltodextrin glucosidase (maltopentaose), EC 3.2.1.74
   H2O + Maltopentaose → D-Glucose + Maltotetraose  (cytosol)
   Genes: bin_10_operams__11_32 or bin_10_operams__3_202

77. Maltodextrin glucosidase (maltotetraose)
   H2O + Maltotetraose → D-Glucose + Maltotriose  (cytosol)
   Genes: bin_10_operams__11_32 or bin_10_operams__3_202

78. Maltodextrin glucosidase (maltotriose), EC 3.2.1.20
   H2O + Maltotriose → D-Glucose + Maltose  (cytosol)
   Genes: bin_10_operams__11_32 or bin_10_operams__3_202